Pathway: Metabolic pathways - Escherichia coli O145:H28 RM13514 (EHEC) (part 10 of 10)
KEGG pathway ecoo01100
Organism: Escherichia coli O145:H28 RM13514 (EHEC) (Prokaryotes > Bacteria > Enterobacteria > Escherichia)
The steps and any description are KEGG's general ones. This genome's genes are matched to them by orthology.

## Further reactions
* D-Mannitol 1-phosphate <=> D-Fructose 6-phosphate. D-Mannitol 1-phosphate + NAD+ <=> D-Fructose 6-phosphate + NADH + H+ (R00758, EC 1.1.1.17). Catalysed by mannitol-1-phosphate 5-dehydrogenase: mtlD (ECRM13514_4589).
* Propane-1,2-diol <=> (S)-Lactaldehyde. Propane-1,2-diol + NAD+ <=> (S)-Lactaldehyde + NADH + H+ (R02257, EC 1.1.1.77). Catalysed by lactaldehyde reductase: fucO.
* (S)-Lactaldehyde <=> (S)-Lactate. (S)-Lactaldehyde + NAD+ + H2O <=> (S)-Lactate + NADH + H+ (R01446, EC 1.2.1.22). Catalysed by lactaldehyde dehydrogenase / glycolaldehyde dehydrogenase: aldA.
* (S)-Lactaldehyde <=> Methylglyoxal. (S)-Lactaldehyde + NAD+ <=> Methylglyoxal + NADH + H+ (R10715, EC 1.1.1.6). Catalysed by glycerol dehydrogenase: gldA.
* Arachidonate <=> Phosphatidylcholine. Phosphatidylcholine + H2O <=> 1-Acyl-sn-glycero-3-phosphocholine + Arachidonate (R01317, EC 3.1.1.4). Catalysed by phospholipase A1/A2: pldA.
* Nicotinamide-beta-riboside <=> Nicotinamide. Nicotinamide-beta-riboside + Orthophosphate <=> Nicotinamide + alpha-D-Ribose 1-phosphate (R02294, EC 2.4.2.1). Catalysed by purine-nucleoside phosphorylase: deoD.
* Nicotinamide-beta-riboside <=> Nicotinamide D-ribonucleotide. Nicotinamide D-ribonucleotide + H2O <=> Nicotinamide-beta-riboside + Orthophosphate (R02323, EC 3.1.3.5). Catalysed by 5'-nucleotidase: nagD; 5'/3'-nucleotidase: surE; 5'-nucleotidase / UDP-sugar diphosphatase: ushA.
* Nicotinamide D-ribonucleotide <=> NAD+. NAD+ + H2O <=> AMP + Nicotinamide D-ribonucleotide (R00103, EC 3.6.1.22, 3.6.1.9). Catalysed by NAD+ diphosphatase: nudC; nucleoside triphosphate diphosphatase: mazG.
* Nicotinamide D-ribonucleotide <=> NAD+. ATP + Nicotinamide D-ribonucleotide <=> Diphosphate + NAD+ (R00137, EC 2.7.7.1, 2.7.7.18). Catalysed by nicotinate-nucleotide adenylyltransferase: nadD; HTH-type transcriptional regulator, transcriptional repressor of NAD biosynthesis genes: nadR.
* Nicotinamide D-ribonucleotide <=> Nicotinate D-ribonucleotide. Nicotinamide D-ribonucleotide + H2O <=> Nicotinate D-ribonucleotide + Ammonia (R02322, EC 3.5.1.42). Catalysed by nicotinamide-nucleotide amidase: ygaD (ECRM13514_3546).
* Nicotinamide-beta-riboside <=> Nicotinamide D-ribonucleotide. ATP + Nicotinamide-beta-riboside <=> ADP + Nicotinamide D-ribonucleotide (R02324, EC 2.7.1.22). Catalysed by HTH-type transcriptional regulator, transcriptional repressor of NAD biosynthesis genes: nadR.
* L-Rhamnose <=> L-Rhamnulose (R02437, EC 5.3.1.14). Catalysed by L-rhamnose isomerase: rhaA (ECRM13514_4971).
* L-Rhamnulose <=> L-Rhamnulose 1-phosphate. ATP + L-Rhamnulose <=> ADP + L-Rhamnulose 1-phosphate (R03014, EC 2.7.1.5). Catalysed by rhamnulokinase: rhaB.
* L-Rhamnulose 1-phosphate <=> Glycerone phosphate. L-Rhamnulose 1-phosphate <=> Glycerone phosphate + (S)-Lactaldehyde (R02263, EC 4.1.2.19). Catalysed by rhamnulose-1-phosphate aldolase: rhaD.
* L-Rhamnonate <=> 2-Dehydro-3-deoxy-L-rhamnonate. L-Rhamnonate <=> 2-Dehydro-3-deoxy-L-rhamnonate + H2O (R03774, EC 4.2.1.90). Catalysed by L-rhamnonate dehydratase: yfaW (ECRM13514_3003).
* 2-Dehydro-3-deoxy-L-rhamnonate <=> (S)-Lactaldehyde. 2-Dehydro-3-deoxy-L-rhamnonate <=> (S)-Lactaldehyde + Pyruvate (R02261, EC 4.1.2.53). Catalysed by 2-dehydro-3-deoxy-L-rhamnonate aldolase: yfaU (ECRM13514_3001).
* Deoxycytidine <=> Deoxyuridine. Deoxycytidine + H2O <=> Deoxyuridine + Ammonia (R02485, EC 3.5.4.5). Catalysed by cytidine deaminase: cdd.
* Deoxyuridine <=> dUMP. ATP + Deoxyuridine <=> ADP + dUMP (R02099, EC 2.7.1.21). Catalysed by thymidine kinase: tdk.
* Deoxyuridine <=> dUMP. dUMP + H2O <=> Deoxyuridine + Orthophosphate (R02102, EC 3.1.3.5, 3.1.3.89, 3.1.3.-). Catalysed by 5'-nucleotidase: nagD; 5'/3'-nucleotidase: surE; 5'-nucleotidase: ECRM13514_5192; 5'-deoxynucleotidase: yfbR; pyrimidine 5'-nucleotidase: yjjG; 5'-nucleotidase / UDP-sugar diphosphatase: ushA.
* Deoxyuridine <=> Uracil. Deoxyuridine + Orthophosphate <=> Uracil + 2-Deoxy-D-ribose 1-phosphate (R02484, EC 2.4.2.3, 2.4.2.4, 2.4.2.1). Catalysed by uridine phosphorylase: udp; thymidine phosphorylase: deoA; purine-nucleoside phosphorylase: deoD.
* (R)-Lactaldehyde <=> Methylglyoxal. (R)-Lactaldehyde + NAD+ <=> Methylglyoxal + NADH + H+ (R02527, EC 1.1.1.79). Catalysed by glyoxylate/hydroxypyruvate reductase: ycdW.
* (R)-S-Lactoylglutathione <=> Methylglyoxal. (R)-S-Lactoylglutathione <=> Glutathione + Methylglyoxal (R02530, EC 4.4.1.5). Catalysed by lactoylglutathione lyase: gloA (ECRM13514_2145).
* Mannitol <=> D-Mannitol 1-phosphate. Protein N(pi)-phospho-L-histidine + Mannitol <=> Protein histidine + D-Mannitol 1-phosphate (R02704, EC 2.7.1.197). Catalysed by mannitol PTS system EIIA component: cmtB (ECRM13514_3816); mannitol PTS system EIICBA or EIICB component: cmtA (ECRM13514_3815), mtlA (ECRM13514_4588).
* beta-D-Fructose 6-phosphate <=> alpha-D-Glucose 6-phosphate. alpha-D-Glucose 6-phosphate <=> beta-D-Fructose 6-phosphate (R02740, EC 5.3.1.9). Catalysed by glucose-6-phosphate isomerase: pgi.
* 2-Deoxy-D-ribose 1-phosphate <=> 2-Deoxy-D-ribose 5-phosphate (R02749, EC 5.4.2.7). Catalysed by phosphopentomutase: ECRM13514_4324, deoB.
* 2-Deoxy-D-ribose 5-phosphate <=> D-Glyceraldehyde 3-phosphate. 2-Deoxy-D-ribose 5-phosphate <=> D-Glyceraldehyde 3-phosphate + Acetaldehyde (R01066, EC 4.1.2.4). Catalysed by deoxyribose-phosphate aldolase: deoC (ECRM13514_5676).
* 2-Deoxy-D-ribose 5-phosphate <=> Deoxyribose. 2-Deoxy-D-ribose 5-phosphate + ADP <=> Deoxyribose + ATP (R02750, EC 2.7.1.15). Catalysed by ribokinase: rbsK.
* 3-Oxoacyl-[acyl-carrier protein] <=> (3R)-3-Hydroxyacyl-[acyl-carrier protein]. (3R)-3-Hydroxyacyl-[acyl-carrier protein] + NADP+ <=> 3-Oxoacyl-[acyl-carrier protein] + NADPH + H+ (R02767, EC 1.1.1.100). Catalysed by 3-oxoacyl-[acyl-carrier protein] reductase: fabG, fabG_2.
* (3R)-3-Hydroxyacyl-[acyl-carrier protein] <=> trans-2,3-Dehydroacyl-[acyl-carrier protein]. (3R)-3-Hydroxyacyl-[acyl-carrier protein] <=> trans-2,3-Dehydroacyl-[acyl-carrier protein] + H2O (R10208, EC 4.2.1.59). Catalysed by 3-hydroxyacyl-[acyl-carrier protein] dehydratase / trans-2-decenoyl-[acyl-carrier protein] isomerase: fabA; 3-hydroxyacyl-[acyl-carrier-protein] dehydratase: fabZ.
* UDP-N-acetylmuramoyl-L-alanine <=> UDP-N-acetylmuramoyl-L-alanyl-D-glutamate. ATP + UDP-N-acetylmuramoyl-L-alanine + D-Glutamate <=> ADP + Orthophosphate + UDP-N-acetylmuramoyl-L-alanyl-D-glutamate (R02783, EC 6.3.2.9). Catalysed by UDP-N-acetylmuramoylalanine--D-glutamate ligase: murD (ECRM13514_0092).
* UDP-N-acetylmuramoyl-L-alanyl-gamma-D-glutamyl-L-lysine <=> UDPMurNAc(oyl-L-Ala-D-gamma-Glu-L-Lys-D-Ala-D-Ala). ATP + UDP-N-acetylmuramoyl-L-alanyl-gamma-D-glutamyl-L-lysine + D-Alanyl-D-alanine <=> ADP + Orthophosphate + UDPMurNAc(oyl-L-Ala-D-gamma-Glu-L-Lys-D-Ala-D-Ala) (R04573, EC 6.3.2.10). Catalysed by UDP-N-acetylmuramoyl-tripeptide--D-alanyl-D-alanine ligase: murF.
* UDPMurNAc(oyl-L-Ala-D-gamma-Glu-L-Lys-D-Ala-D-Ala) <=> MurAc(oyl-L-Ala-D-gamma-Glu-L-Lys-D-Ala-D-Ala)-diphospho-undecaprenol. UDPMurNAc(oyl-L-Ala-D-gamma-Glu-L-Lys-D-Ala-D-Ala) + di-trans,poly-cis-Undecaprenyl phosphate <=> UMP + MurAc(oyl-L-Ala-D-gamma-Glu-L-Lys-D-Ala-D-Ala)-diphospho-undecaprenol (R05629, EC 2.7.8.13). Catalysed by phospho-N-acetylmuramoyl-pentapeptide-transferase: mraY.
* MurAc(oyl-L-Ala-D-gamma-Glu-L-Lys-D-Ala-D-Ala)-diphospho-undecaprenol <=> Undecaprenyl-diphospho-N-acetylmuramoyl-(N-acetylglucosamine)-L-alanyl-gamma-D-glutamyl-L-lysyl-D-alanyl-D-alanine. MurAc(oyl-L-Ala-D-gamma-Glu-L-Lys-D-Ala-D-Ala)-diphospho-undecaprenol + UDP-N-acetyl-alpha-D-glucosamine <=> Undecaprenyl-diphospho-N-acetylmuramoyl-(N-acetylglucosamine)-L-alanyl-gamma-D-glutamyl-L-lysyl-D-alanyl-D-alanine + UDP (R05662, EC 2.4.1.227). Catalysed by UDP-N-acetylglucosamine--N-acetylmuramyl-(pentapeptide) pyrophosphoryl-undecaprenol N-acetylglucosamine transferase: murG.
* XTP <=> Xanthosine 5'-phosphate. XTP + H2O <=> Xanthosine 5'-phosphate + Diphosphate (R02720, EC 3.6.1.66). Catalysed by XTP/dITP diphosphohydrolase: yggV.
* L-Sorbose <=> Sorbose 1-phosphate. Protein N(pi)-phospho-L-histidine + L-Sorbose <=> Protein histidine + Sorbose 1-phosphate (R04076, EC 2.7.1.206). Catalysed by sorbose PTS system EIIA component: ECRM13514_5148; sorbose PTS system EIIB component: ECRM13514_5147; sorbose PTS system EIIC component: ECRM13514_5146; sorbose PTS system EIID component: ECRM13514_5145.
* Pantetheine <=> Pantetheine 4'-phosphate. ATP + Pantetheine <=> ADP + Pantetheine 4'-phosphate (R02971, EC 2.7.1.33). Catalysed by type I pantothenate kinase: coaA.
* UDP-N-acetylmuramoyl-L-alanine <=> UDP-N-acetylmuramate. ATP + UDP-N-acetylmuramate + L-Alanine <=> ADP + Orthophosphate + UDP-N-acetylmuramoyl-L-alanine (R03193, EC 6.3.2.8). Catalysed by UDP-N-acetylmuramate--alanine ligase: murC (ECRM13514_0095).
* O-Acetyl-L-homoserine <=> L-Cystathionine. O-Acetyl-L-homoserine + L-Cysteine <=> L-Cystathionine + Acetate (R03217, EC 2.5.1.48). Catalysed by cystathionine gamma-synthase: metB.
* 3-Hydroxyphenylacetate <=> 3,4-Dihydroxyphenylacetate. 3-Hydroxyphenylacetate + Oxygen + NADH + H+ <=> 3,4-Dihydroxyphenylacetate + NAD+ + H2O (R03299, EC 1.14.14.9). Catalysed by 4-hydroxyphenylacetate 3-monooxygenase: ECRM13514_5600; flavin reductase (NADH): ECRM13514_5599.
* Pseudouridine <=> Pseudouridine 5'-phosphate. ATP + Pseudouridine <=> ADP + Pseudouridine 5'-phosphate (R03315, EC 2.7.1.83). Catalysed by pseudouridine kinase: yeiC (ECRM13514_2928).
* (R)-3-(4-Hydroxyphenyl)lactate <=> 3-(4-Hydroxyphenyl)pyruvate. (R)-3-(4-Hydroxyphenyl)lactate + NAD+ <=> 3-(4-Hydroxyphenyl)pyruvate + NADH + H+ (R03337, EC 1.1.1.237). Catalysed by hydroxycarboxylate dehydrogenase B: ybiC.
* (R)-3-(4-Hydroxyphenyl)lactate <=> 3-(4-Hydroxyphenyl)pyruvate. (R)-3-(4-Hydroxyphenyl)lactate + NADP+ <=> 3-(4-Hydroxyphenyl)pyruvate + NADPH + H+ (R03339, EC 1.1.1.237). Catalysed by hydroxycarboxylate dehydrogenase B: ybiC.
* 3-(2,3-Dihydroxyphenyl)propanoate <=> 2-Hydroxy-6-oxonona-2,4-diene-1,9-dioate. 3-(2,3-Dihydroxyphenyl)propanoate + Oxygen <=> 2-Hydroxy-6-oxonona-2,4-diene-1,9-dioate (R04376, EC 1.13.11.16). Catalysed by 2,3-dihydroxyphenylpropionate 1,2-dioxygenase: mhpB.
* 2',3'-Cyclic AMP <=> 3'-AMP. 2',3'-Cyclic AMP + H2O <=> 3'-AMP (R03537, EC 3.1.4.16). Catalysed by 2',3'-cyclic-nucleotide 2'-phosphodiesterase / 3'-nucleotidase: cpdB (ECRM13514_5477).
* 3'-AMP <=> Adenosine. 3'-AMP + H2O <=> Adenosine + Orthophosphate (R01562, EC 3.1.3.6). Catalysed by 2',3'-cyclic-nucleotide 2'-phosphodiesterase / 3'-nucleotidase: cpdB; 5'/3'-nucleotidase: surE.
* 2',3'-Cyclic UMP <=> 3'-UMP. 2',3'-Cyclic UMP + H2O <=> 3'-UMP (R03538, EC 3.1.4.16). Catalysed by 2',3'-cyclic-nucleotide 2'-phosphodiesterase / 3'-nucleotidase: cpdB.
* 3'-UMP <=> Uridine. 3'-UMP + H2O <=> Uridine + Orthophosphate (R01877, EC 3.1.3.6). Catalysed by 2',3'-cyclic-nucleotide 2'-phosphodiesterase / 3'-nucleotidase: cpdB; 5'/3'-nucleotidase: surE.
* Cyanate <=> Carbamate. Cyanate + H+ + HCO3- <=> CO2 + Carbamate (R03546, EC 4.2.1.104). Catalysed by cyanate lyase: cynS (ECRM13514_0510).
* Carbamate <=> Carbamoyl phosphate. ATP + Carbamate <=> ADP + Carbamoyl phosphate (R01395, EC 2.7.2.2, 6.3.5.5). Catalysed by carbamate kinase: arcC, yahI, yqeA; carbamoyl-phosphate synthase large subunit: carB; carbamoyl-phosphate synthase small subunit: carA.
* L-Selenocysteine <=> L-Alanine + Hydrogen selenide. L-Selenocysteine + Reduced acceptor <=> Hydrogen selenide + L-Alanine + Acceptor (R03599, EC 4.4.1.16). Catalysed by cysteine desulfurase / selenocysteine lyase: sufS (ECRM13514_2176).
* Hydrogen selenide <=> Selenophosphoric acid. ATP + Hydrogen selenide + H2O <=> AMP + Selenophosphoric acid + Orthophosphate (R03595, EC 2.7.9.3). Catalysed by selenide, water dikinase: selD (ECRM13514_2263).
* Selenophosphoric acid <=> L-Selenocysteinyl-tRNA(Sec). L-Seryl-tRNA(Sec) + Selenophosphoric acid <=> L-Selenocysteinyl-tRNA(Sec) + Orthophosphate (R08219, EC 2.9.1.1). Catalysed by L-seryl-tRNA(Ser) seleniumtransferase: selA (ECRM13514_4584).
* Linoleate <=> Phosphatidylcholine. Phosphatidylcholine + H2O <=> 1-Acyl-sn-glycero-3-phosphocholine + Linoleate (R07064, EC 3.1.1.4). Catalysed by phospholipase A1/A2: pldA.
* Glutaminyl-tRNA <=> L-Glutamine. ATP + L-Glutamine + tRNA(Gln) <=> AMP + Diphosphate + Glutaminyl-tRNA (R03652, EC 6.1.1.18). Catalysed by glutaminyl-tRNA synthetase: glnS (ECRM13514_0703).
* Aminoacetone <=> Methylglyoxal. Aminoacetone + H2O + Oxygen <=> Methylglyoxal + Ammonia + Hydrogen peroxide (R02529, EC 1.4.3.21). Catalysed by primary-amine oxidase: tynA.
* Phylloquinone <=> Phylloquinol. Phylloquinone + NADH + H+ <=> Phylloquinol + NAD+ (R03816, EC 1.6.5.2). Catalysed by NAD(P)H dehydrogenase (quinone): wrbA; NAD(P)H dehydrogenase (quinone): ytfG.
* 2',3'-Cyclic CMP <=> 3'-CMP. 2',3'-Cyclic CMP + H2O <=> 3'-CMP (R03929, EC 3.1.4.16). Catalysed by 2',3'-cyclic-nucleotide 2'-phosphodiesterase / 3'-nucleotidase: cpdB.
* 3'-CMP <=> Cytidine. 3'-CMP + H2O <=> Cytidine + Orthophosphate (R02370, EC 3.1.3.6). Catalysed by 2',3'-cyclic-nucleotide 2'-phosphodiesterase / 3'-nucleotidase: cpdB; 5'/3'-nucleotidase: surE.
* 3-Hydroxyisovaleryl-CoA <=> 3-Methylcrotonyl-CoA. 3-Hydroxyisovaleryl-CoA <=> 3-Methylcrotonyl-CoA + H2O (R04137, EC 4.2.1.17). Catalysed by enoyl-CoA hydratase: paaA; 3-hydroxyacyl-CoA dehydrogenase / enoyl-CoA hydratase / 3-hydroxybutyryl-CoA epimerase: fadJ; 3-hydroxyacyl-CoA dehydrogenase / enoyl-CoA hydratase / 3-hydroxybutyryl-CoA epimerase / enoyl-CoA isomerase: fadB.
* alpha-D-Galactosyl-(1->4)-beta-D-galactosyl-(1->4)-beta-D-glucosyl-(1<->1)-ceramide <=> Lactosylceramide. alpha-D-Galactosyl-(1->4)-beta-D-galactosyl-(1->4)-beta-D-glucosyl-(1<->1)-ceramide + H2O <=> D-Galactose + Lactosylceramide (R03618, EC 3.2.1.22). Catalysed by alpha-galactosidase: melA.
* (2S,3S)-3-Hydroxy-2-methylbutanoyl-CoA <=> 2-Methylacetoacetyl-CoA. (2S,3S)-3-Hydroxy-2-methylbutanoyl-CoA + NAD+ <=> 2-Methylacetoacetyl-CoA + NADH + H+ (R04203, EC 1.1.1.35). Catalysed by 3-hydroxyacyl-CoA dehydrogenase / enoyl-CoA hydratase / 3-hydroxybutyryl-CoA epimerase: fadJ; 3-hydroxyacyl-CoA dehydrogenase / enoyl-CoA hydratase / 3-hydroxybutyryl-CoA epimerase / enoyl-CoA isomerase: fadB.
* (2S,3S)-3-Hydroxy-2-methylbutanoyl-CoA <=> 2-Methylbut-2-enoyl-CoA. (2S,3S)-3-Hydroxy-2-methylbutanoyl-CoA <=> 2-Methylbut-2-enoyl-CoA + H2O (R04204, EC 4.2.1.17). Catalysed by enoyl-CoA hydratase: paaA; 3-hydroxyacyl-CoA dehydrogenase / enoyl-CoA hydratase / 3-hydroxybutyryl-CoA epimerase: fadJ; 3-hydroxyacyl-CoA dehydrogenase / enoyl-CoA hydratase / 3-hydroxybutyryl-CoA epimerase / enoyl-CoA isomerase: fadB.
* 3-(3-Hydroxyphenyl)propanoic acid <=> 3-(2,3-Dihydroxyphenyl)propanoate. 3-(3-Hydroxyphenyl)propanoic acid + Oxygen + NADH + H+ <=> 3-(2,3-Dihydroxyphenyl)propanoate + H2O + NAD+ (R06786, EC 1.14.13.127). Catalysed by 3-(3-hydroxy-phenyl)propionate hydroxylase: mhpA.
* Phenylpropanoate <=> cis-3-(Carboxy-ethyl)-3,5-cyclo-hexadiene-1,2-diol. Phenylpropanoate + Oxygen + NADH + H+ <=> cis-3-(Carboxy-ethyl)-3,5-cyclo-hexadiene-1,2-diol + NAD+ (R06782, EC 1.14.12.19). Catalysed by 3-phenylpropionate/trans-cinnamate dioxygenase subunit alpha: hcaA1; 3-phenylpropionate/trans-cinnamate dioxygenase subunit beta: hcaA2; 3-phenylpropionate/trans-cinnamate dioxygenase ferredoxin component: ECRM13514_3372.
* L-Selenocysteine <=> L-Selenocystathionine. O-Phosphorylhomoserine + L-Selenocysteine <=> L-Selenocystathionine + Orthophosphate (R04944, EC 2.5.1.48). Catalysed by cystathionine gamma-synthase: metB.
* L-Selenocystathionine <=> Selenohomocysteine. L-Selenocystathionine + H2O <=> Selenohomocysteine + Ammonia + Pyruvate (R04941, EC 4.4.1.13). Catalysed by cysteine-S-conjugate beta-lyase: metC; cysteine-S-conjugate beta-lyase: malY, ECRM13514_4102.
* Selenohomocysteine <=> L-Selenomethionine. Selenohomocysteine + 5-Methyltetrahydropteroyltri-L-glutamate <=> L-Selenomethionine + Tetrahydropteroyltri-L-glutamate (R09365, EC 2.1.1.13, 2.1.1.14). Catalysed by 5-methyltetrahydrofolate--homocysteine methyltransferase: metH; 5-methyltetrahydropteroyltriglutamate--homocysteine methyltransferase: metE.
* L-Selenomethionine <=> Selenomethionyl-tRNA(Met). ATP + L-Selenomethionine + tRNA(Met) <=> AMP + Diphosphate + Selenomethionyl-tRNA(Met) (R04773, EC 6.1.1.10). Catalysed by methionyl-tRNA synthetase: metG (ECRM13514_2829).
* L-Selenocysteine <=> L-Selenocystathionine. O-Succinyl-L-homoserine + L-Selenocysteine <=> L-Selenocystathionine + Succinate (R04946, EC 2.5.1.48). Catalysed by cystathionine gamma-synthase: metB.
* D-Urobilinogen <=> Bilirubin beta-diglucuronide. Bilirubin beta-diglucuronide + 2 H2O + 3 Reduced acceptor <=> D-Urobilinogen + 2 D-Glucuronate + 3 Acceptor (R04979, EC 3.2.1.31). Catalysed by beta-glucuronidase: uidA.
* 2',3'-Cyclic GMP <=> Guanosine 3'-phosphate. 2',3'-Cyclic GMP + H2O <=> Guanosine 3'-phosphate (R05135, EC 3.1.4.16). Catalysed by 2',3'-cyclic-nucleotide 2'-phosphodiesterase / 3'-nucleotidase: cpdB.
* Guanosine 3'-phosphate <=> Guanosine. Guanosine 3'-phosphate + H2O <=> Guanosine + Orthophosphate (R02148, EC 3.1.3.6). Catalysed by 2',3'-cyclic-nucleotide 2'-phosphodiesterase / 3'-nucleotidase: cpdB; 5'/3'-nucleotidase: surE.
* trans-3-Chloroallyl aldehyde <=> trans-3-Chloro-2-propene-1-ol. trans-3-Chloro-2-propene-1-ol + NAD+ <=> trans-3-Chloroallyl aldehyde + NADH + H+ (R05233, EC 1.1.1.1). Catalysed by S-(hydroxymethyl)glutathione dehydrogenase / alcohol dehydrogenase: adhC; acetaldehyde dehydrogenase / alcohol dehydrogenase: adhE; alcohol dehydrogenase, propanol-preferring: adhP; alcohol dehydrogenase: yiaY.
* cis-3-Chloroallyl aldehyde <=> cis-3-Chloro-2-propene-1-ol. cis-3-Chloro-2-propene-1-ol + NAD+ <=> cis-3-Chloroallyl aldehyde + NADH + H+ (R05234, EC 1.1.1.1). Catalysed by S-(hydroxymethyl)glutathione dehydrogenase / alcohol dehydrogenase: adhC; acetaldehyde dehydrogenase / alcohol dehydrogenase: adhE; alcohol dehydrogenase, propanol-preferring: adhP; alcohol dehydrogenase: yiaY.
* cis-2-Chloro-4-carboxymethylenebut-2-en-1,4-olide <=> 2-Chloromaleylacetate. cis-2-Chloro-4-carboxymethylenebut-2-en-1,4-olide + H2O <=> 2-Chloromaleylacetate (R05511, EC 3.1.1.45). Catalysed by carboxymethylenebutenolidase: ECRM13514_4903.
* D-Galactarate <=> 5-Dehydro-4-deoxy-D-glucarate. D-Galactarate <=> 5-Dehydro-4-deoxy-D-glucarate + H2O (R05608, EC 4.2.1.42). Catalysed by galactarate dehydratase: yhaG (ECRM13514_4089).
* Reduced riboflavin <=> Riboflavin. Reduced riboflavin + NADP+ <=> Riboflavin + NADPH + H+ (R05707, EC 1.5.1.41). Catalysed by NAD(P)H-flavin reductase: fre.
* D-Sorbitol <=> Sorbitol 6-phosphate. Protein N(pi)-phospho-L-histidine + D-Sorbitol <=> Protein histidine + Sorbitol 6-phosphate (R05820, EC 2.7.1.198). Catalysed by glucitol/sorbitol PTS system EIIA component: srlB (ECRM13514_3550); glucitol/sorbitol PTS system EIIB component: srlE (ECRM13514_3549); glucitol/sorbitol PTS system EIIC component: srlA (ECRM13514_3548).
* Sorbitol 6-phosphate <=> Sorbose 1-phosphate. Sorbitol 6-phosphate + NADP+ <=> Sorbose 1-phosphate + NADPH + H+ (R03234, EC 1.1.1.-). Catalysed by L-sorbose 1-phosphate reductase: ECRM13514_3814, ECRM13514_5144.
* Sorbitol 6-phosphate <=> D-Fructose 6-phosphate. Sorbitol 6-phosphate + NAD+ <=> D-Fructose 6-phosphate + NADH + H+ (R07133, EC 1.1.1.140). Catalysed by sorbitol-6-phosphate 2-dehydrogenase: srlD (ECRM13514_3551), ECRM13514_5149.
* L-Allothreonine <=> Glycine. L-Allothreonine <=> Glycine + Acetaldehyde (R06171, EC 4.1.2.48). Catalysed by threonine aldolase: ybjU.
* (R,R)-Tartaric acid <=> 2-Hydroxy-3-oxosuccinate. (R,R)-Tartaric acid + NAD+ <=> 2-Hydroxy-3-oxosuccinate + NADH + H+ (R06180, EC 1.1.1.93). Catalysed by tartrate dehydrogenase/decarboxylase / D-malate dehydrogenase: yeaU.
* Quinate <=> 3-Dehydroquinate. Quinate + NADP+ <=> 3-Dehydroquinate + NADPH + H+ (R06846, EC 1.1.1.282). Catalysed by quinate/shikimate dehydrogenase: aroE.
* 1-(1-Alkenyl)-sn-glycero-3-phosphoethanolamine <=> O-1-Alk-1-enyl-2-acyl-sn-glycero-3-phosphoethanolamine. O-1-Alk-1-enyl-2-acyl-sn-glycero-3-phosphoethanolamine + H2O <=> 1-(1-Alkenyl)-sn-glycero-3-phosphoethanolamine + Carboxylate (R07379, EC 3.1.1.4). Catalysed by phospholipase A1/A2: pldA.
* (R)-Lipoate <=> Lipoyl-AMP. ATP + (R)-Lipoate <=> Diphosphate + Lipoyl-AMP (R07770, EC 6.3.1.20). Catalysed by lipoate---protein ligase: ECRM13514_5681.
* 4-Fluoromuconolactone <=> 2-Maleylacetate. 4-Fluoromuconolactone + H2O <=> 2-Maleylacetate + Hydrofluoric acid (R08121, EC 3.1.1.45). Catalysed by carboxymethylenebutenolidase: ECRM13514_4903.
* N-Acetyl-D-galactosamine <=> N-Acetyl-D-galactosamine 6-phosphate. N-Acetyl-D-galactosamine + Protein N(pi)-phospho-L-histidine <=> N-Acetyl-D-galactosamine 6-phosphate + Protein histidine (R08366, EC 2.7.1.-). Catalysed by N-acetylgalactosamine PTS system EIIA component: ECRM13514_4097; N-acetylgalactosamine PTS system EIIB component: agaV (ECRM13514_4094); N-acetylgalactosamine PTS system EIIC component: ECRM13514_4095; N-acetylgalactosamine PTS system EIID component: ECRM13514_4096.
* N-Acetyl-D-galactosamine 6-phosphate <=> D-Galactosamine 6-phosphate. N-Acetyl-D-galactosamine 6-phosphate + H2O <=> D-Galactosamine 6-phosphate + Acetate (R05168, EC 3.5.1.-). Catalysed by N-acetylgalactosamine-6-phosphate deacetylase: ECRM13514_4098.
* D-Galactosamine <=> D-Galactosamine 6-phosphate. D-Galactosamine + Protein N(pi)-phospho-L-histidine <=> D-Galactosamine 6-phosphate + Protein histidine (R08367, EC 2.7.1.-). Catalysed by N-acetylgalactosamine PTS system EIIA component: ECRM13514_4097.
* FADH2 <=> FAD. FADH2 + NAD+ <=> FAD + NADH + H+ (R09748, EC 1.5.1.36). Catalysed by flavin reductase (NADH): ECRM13514_5599.
* Reduced riboflavin <=> Riboflavin. Reduced riboflavin + NAD+ <=> Riboflavin + NADH + H+ (R09750, EC 1.5.1.36, 1.5.1.41). Catalysed by flavin reductase (NADH): ECRM13514_5599; NAD(P)H-flavin reductase: fre.
* Linamarin <=> Acetone cyanohydrin. Linamarin + H2O <=> Acetone cyanohydrin + beta-D-Glucose (R10040, EC 3.2.1.21). Catalysed by beta-glucosidase: bglX.
* Biotin sulfoxide <=> Biotin. Biotin sulfoxide + NADPH + H+ <=> Biotin + NADP+ + H2O (R10127, EC 1.-.-.-). Catalysed by biotin/methionine sulfoxide reductase: bisC (ECRM13514_4549).
* Propane-1,2-diol <=> Hydroxyacetone. Propane-1,2-diol + NAD+ <=> Hydroxyacetone + NADH + H+ (R10717, EC 1.1.1.6). Catalysed by glycerol dehydrogenase: gldA.
* L-Allothreonine <=> L-2-Amino-3-oxobutanoic acid. L-Allothreonine + NADP+ <=> L-2-Amino-3-oxobutanoic acid + NADPH + H+ (R10851, EC 1.1.1.381). Catalysed by 3-hydroxy acid dehydrogenase / malonic semialdehyde reductase: ydfG.
* (S)-2-Aminobutanoate <=> 2-Oxobutanoate. (S)-2-Aminobutanoate + 2-Oxoglutarate <=> 2-Oxobutanoate + L-Glutamate (R10991, EC 2.6.1.42). Catalysed by branched-chain amino acid aminotransferase: ilvE.
* (S)-2-Aminobutanoate <=> gamma-L-Glutamyl-L-2-aminobutyrate. ATP + L-Glutamate + (S)-2-Aminobutanoate <=> ADP + Orthophosphate + gamma-L-Glutamyl-L-2-aminobutyrate (R10993, EC 6.3.2.2). Catalysed by glutamate---cysteine ligase: gshA.
* gamma-L-Glutamyl-L-2-aminobutyrate <=> Ophthalmate. ATP + gamma-L-Glutamyl-L-2-aminobutyrate + Glycine <=> ADP + Orthophosphate + Ophthalmate (R10994, EC 6.3.2.3). Catalysed by glutathione synthase: gshB.
* (R)-Lipoate <=> Enzyme N6-(lipoyl)lysine. ATP + (R)-Lipoate + [Lipoyl-carrier protein]-L-lysine <=> Protein N6-(lipoyl)lysine + AMP + Diphosphate (R11143, EC 6.3.1.20). Catalysed by lipoate---protein ligase: ECRM13514_5681.
* H. pylori KDO2-lipid IVA <=> Stearoyl-KDO2-lipid IVA. Octadecanoyl-[acyl-carrier protein] + H. pylori KDO2-lipid IVA <=> Stearoyl-KDO2-lipid IVA + Acyl-carrier protein (R12193, EC 2.3.1.-). Catalysed by Kdo2-lipid IVA lauroyltransferase/acyltransferase: ECRM13514_1343.
* Acyl-[acyl-carrier protein] <=> Acyl phosphate. Acyl-[acyl-carrier protein] + Orthophosphate <=> Acyl phosphate + Acyl-carrier protein (R12240, EC 2.3.1.274). Catalysed by phosphate acyltransferase: plsX (ECRM13514_1382).
* (R)-Lipoate <=> Lipoylprotein. ATP + (R)-Lipoate + Glycine cleavage system H <=> Lipoylprotein + AMP + Diphosphate (R12433, EC 6.3.1.20). Catalysed by lipoate---protein ligase: ECRM13514_5681.
* Dihydrolipoate <=> Dihydrolipoyl-AMP. ATP + Dihydrolipoate <=> Dihydrolipoyl-AMP + Diphosphate (R12434). Catalysed by lipoate---protein ligase: ECRM13514_5681.
* Daidzin <=> Daidzein. Daidzin + H2O <=> Daidzein + beta-D-Glucose (R13051, EC 3.2.1.21). Catalysed by beta-glucosidase: bglX.
* Acyl-[acyl-carrier protein] + Malonyl-[acyl-carrier protein] <=> 3-Oxoacyl-[acyl-carrier protein] + CO2 + Acyl-carrier protein (R02768, EC 2.3.1.179, 2.3.1.41). Catalysed by 3-oxoacyl-[acyl-carrier-protein] synthase I: fabB, ECRM13514_4444; 3-oxoacyl-[acyl-carrier-protein] synthase II: fabF, fabB_2.

## Other genes on the map
* ECRM13514_0758: hypothetical protein [K00424; EC 7.1.1.7]
* atpB (ECRM13514_4799): ATP synthase A chain [K02108]
* atpF (ECRM13514_4797): ATP synthase B chain [K02109]
* atpE (ECRM13514_4798): ATP synthase C chain [K02110]
* atpA (ECRM13514_4795): ATP synthase alpha chain [K02111; EC 7.1.2.2, 7.2.2.1]
* atpD (ECRM13514_4793): ATP synthase beta chain [K02112; EC 7.1.2.2, 7.2.2.1]
* atpH (ECRM13514_4796): ATP synthase delta chain [K02113]
* atpC (ECRM13514_4792): ATP synthase epsilon chain [K02114]
* atpG (ECRM13514_4794): ATP synthase gamma chain [K02115]
* cyoC (ECRM13514_0414): Cytochrome O ubiquinol oxidase subunit III [K02299]
* cyoD (ECRM13514_0415): Cytochrome O ubiquinol oxidase subunit IV [K02300]
* fucU (ECRM13514_3668): L-fucose mutarotase [K02431; EC 5.1.3.29]
* nagB (ECRM13514_0699): Glucosamine-6-phosphate deaminase [K02564; EC 3.5.99.6]
* rfaC (ECRM13514_4612): Lipopolysaccharide heptosyltransferase I [K02841; EC 2.4.99.23]
* rfaF (ECRM13514_4611): ADP-heptose--lipooligosaccharide heptosyltransferase II [K02843; EC 2.4.99.24]
* waaG (ECRM13514_4620): UDP-glucose:(heptosyl) LPS alpha1,3-glucosyltransferase WaaG [K02844; EC 2.4.1.-]
* waaL (ECRM13514_4613): O-antigen polymerase [K02847; EC 2.4.99.26]
* waaP (ECRM13514_4619): Lipopolysaccharide core biosynthesis protein WaaP, heptosyl-I-kinase [K02848; EC 2.7.1.235]
* rfaQ (ECRM13514_4621): Lipopolysaccharide heptosyltransferase III [K02849; EC 2.4.99.25]
* waaY (ECRM13514_4616): Lipopolysaccharide core biosynthesis protein RfaY [K02850; EC 2.7.1.-]
* waaO (ECRM13514_4618): UDP-glucose:(glucosyl)lipopolysaccharide alpha-1,3-glucosyltransferase WaaO [K03275; EC 2.4.1.-]
* waaT (ECRM13514_4617): UDP-glucose:(glucosyl)lipopolysaccharide alpha-1,2-glucosyltransferase [K03276; EC 2.4.1.-]
* torC (ECRM13514_1173): Cytochrome c-type protein TorC [K03532]
* torD (ECRM13514_1175): Chaperone protein TorD [K03533]
* ftsI (ECRM13514_0088): Cell division protein FtsI [Peptidoglycan synthetase] [K03587; EC 3.4.16.4]
* mtgA (ECRM13514_4167): Monofunctional biosynthetic peptidoglycan transglycosylase [K03814; EC 2.4.99.28]
* ndh (ECRM13514_1402): NADH dehydrogenase [K03885; EC 1.6.5.9]
* mrcB (ECRM13514_0155): Multimodular transpeptidase-transglycosylase [K05365; EC 2.4.99.28, 3.4.16.4]
* mrcA (ECRM13514_4340): Multimodular transpeptidase-transglycosylase [K05366; EC 2.4.99.28, 3.4.16.4]
* pbpC (ECRM13514_3349): Penicillin-insensitive transglycosylase & transpeptidase PBP-1C [K05367; EC 2.4.99.28]
* mrdA (ECRM13514_0659): Penicillin-binding protein 2 (PBP-2) [K05515; EC 3.4.16.4]
* dacA (ECRM13514_0655): D-alanyl-D-alanine carboxypeptidase [K07258; EC 3.4.16.4]
* dacC (ECRM13514_0916): D-alanyl-D-alanine carboxypeptidase [K07258; EC 3.4.16.4]
* dacD (ECRM13514_2655): D-alanyl-D-alanine carboxypeptidase [K07258; EC 3.4.16.4]
* dacB (ECRM13514_4141): D-alanyl-D-alanine carboxypeptidase [K07259; EC 3.4.16.4, 3.4.21.-]
* yecK (ECRM13514_2382): Cytochrome c-type protein TorY [K07821]
* ECRM13514_3255: Beta-lactamase class C [K21469; EC 3.4.16.4]
* yhbT (ECRM13514_4116): Putative lipid carrier protein [K24843]
* ECRM13514_3879: Long-chain-fatty-acid--CoA ligase [K28561; EC 1.-.-.-]
* ECRM13514_1532: Fumarylacetoacetate hydrolase [K29029; EC 5.3.2.2]

## Modules complete in this genome
* Valine/isoleucine biosynthesis, pyruvate => valine / 2-oxobutanoate => isoleucine (M00019)
* Serine biosynthesis, glycerate-3P => serine (M00020)
* Cysteine biosynthesis, serine => cysteine (M00021)
* Shikimate pathway, phosphoenolpyruvate + erythrose-4P => chorismate (M00022)
* Tryptophan biosynthesis, chorismate => tryptophan (M00023)
* Phenylalanine biosynthesis, chorismate => phenylpyruvate => phenylalanine (M00024)
* Tyrosine biosynthesis, chorismate => HPP => tyrosine (M00025)
* GABA (gamma-Aminobutyrate) shunt (M00027)
* Riboflavin biosynthesis, plants and bacteria, GTP => riboflavin/FMN/FAD (M00125)
* Fumarate reductase, prokaryotes (M00150)
* C10-C20 isoprenoid biosynthesis, bacteria (M00364)
* Histidine biosynthesis, PRPP => histidine (M00026)
* Ornithine biosynthesis, glutamate => ornithine (M00028)
* Thiamine biosynthesis, prokaryotes, AIR (+ DXP/tyrosine) => TMP/TPP (M00127)
* De novo purine biosynthesis, PRPP + glutamine => IMP (M00048)
* Adenine ribonucleotide biosynthesis, IMP => ADP,ATP (M00049)
* Guanine ribonucleotide biosynthesis, IMP => GDP,GTP (M00050)
* De novo pyrimidine biosynthesis, glutamine (+ PRPP) => UMP (M00051)
* Pyrimidine ribonucleotide biosynthesis, UMP => UDP/UTP,CDP/CTP (M00052)
* Deoxyribonucleotide biosynthesis, ADP/GDP/CDP/UDP => dATP/dGTP/dCTP/dUTP (M00053)
* beta-Oxidation, acyl-CoA synthesis (M00086)
* Polyamine biosynthesis, arginine => agmatine => putrescine => spermidine (M00133)
* GABA biosynthesis, prokaryotes, putrescine => GABA (M00136)
* KDO2-lipid A biosynthesis, Raetz pathway, LpxL-LpxM type (M00060)
* Glucuronate degradation, glucuronate => pyruvate + glyceraldehyde-3P (M00061)
* CMP-KDO biosynthesis, ribulose-5P => CMP-KDO (M00063)
* ADP-LDmanHep biosynthesis, sedoheptulose-7P => ADP-LDmanHep (M00064)
* Cytochrome bd ubiquinol oxidase (M00153)
* NADH:quinone oxidoreductase, prokaryotes (M00144)
* Succinate dehydrogenase, prokaryotes (M00149)
* Citrate cycle, first carbon oxidation, oxaloacetate => 2-oxoglutarate (M00010)
* Citrate cycle, second carbon oxidation, 2-oxoglutarate => oxaloacetate (M00011)
* Glyoxylate cycle (M00012)
* Glycolysis, core module involving three-carbon compounds (M00002)
* Gluconeogenesis, oxaloacetate => fructose-6P (M00003)
* Pentose phosphate pathway (Pentose phosphate cycle) (M00004)
* PRPP biosynthesis, ribose-5P => PRPP (M00005)
* Pentose phosphate pathway, oxidative phase, glucose-6P => ribulose-5P (M00006)
* Glycolysis (Embden-Meyerhof pathway), glucose => pyruvate (M00001)
* NAD biosynthesis, aspartate => quinolinate => NAD (M00115)
* Menaquinone biosynthesis, chorismate (+ polyprenyl-PP) => menaquinol (M00116)
* Ubiquinone biosynthesis, prokaryotes, chorismate (+ polyprenyl-PP) => ubiquinol (M00117)
* Glutathione biosynthesis, glutamate => glutathione (M00118)
* Pantothenate biosynthesis, valine/L-aspartate => pantothenate (M00119)
* Pentose phosphate pathway, non-oxidative phase, fructose-6P => ribose-5P (M00007)
* Entner-Doudoroff pathway, glucose-6P => glyceraldehyde-3P + pyruvate (M00008)
* Citrate cycle (TCA cycle, Krebs cycle) (M00009)
* Proline biosynthesis, glutamate => proline (M00015)
* Lysine biosynthesis, succinyl-DAP pathway, aspartate => lysine (M00016)
* Methionine biosynthesis, aspartate => homoserine => methionine (M00017)
* Threonine biosynthesis, aspartate => homoserine => threonine (M00018)
* Coenzyme A biosynthesis, pantothenate => CoA (M00120)
* Heme biosynthesis, plants and bacteria, glutamate => heme (M00121)
* Biotin biosynthesis, pimeloyl-ACP/CoA => biotin (M00123)
* Pyridoxal phosphate biosynthesis, erythrose-4P => pyridoxal-P (M00124)
* C5 isoprenoid biosynthesis, non-mevalonate pathway (M00096)
* Assimilatory sulfate reduction, sulfate => H2S (M00176)
* Homoprotocatechuate degradation, homoprotocatechuate => 2-oxohept-3-enedioate (M00533)
* Trans-cinnamate degradation, trans-cinnamate => acetyl-CoA (M00545)
* UDP-Glc biosynthesis, Glc => UDP-Glc (M00549)
* Ascorbate degradation, ascorbate => D-xylulose-5P (M00550)
* Betaine biosynthesis, choline => betaine (M00555)
* Glycine cleavage system (M00621)
* Galactose degradation, Leloir pathway, galactose => alpha-D-glucose-1P (M00632)
* Und-P-alpha-L-Ara4N biosynthesis, UDP-Glc => UDP-L-Ara4FN => Und-P-alpha-L-Ara4N (M00761)
* Cytochrome o ubiquinol oxidase (M00417)
* UDP-Gal biosynthesis, Gal => UDP-Gal (M00554)
* Dissimilatory nitrate reduction, nitrate => ammonia (M00530)
* Isoleucine biosynthesis, threonine => 2-oxobutanoate => isoleucine (M00570)
* Pimeloyl-ACP biosynthesis, BioC-BioH pathway, malonyl-ACP => pimeloyl-ACP (M00572)
* Galacturonate degradation, bacteria, galacturonate => pyruvate + glyceraldehyde-3P (M00631)
* F-type ATPase, prokaryotes and chloroplasts (M00157)
* Phosphate acetyltransferase-acetate kinase pathway, acetyl-CoA => acetate (M00579)
* Leucine biosynthesis, 2-oxoisovalerate => 2-oxoisocaproate (M00432)
* Fatty acid biosynthesis, initiation (M00082)
* Fatty acid biosynthesis, elongation (M00083)
* CAM (Crassulacean acid metabolism), dark (M00168)
* Pyruvate oxidation, pyruvate => acetyl-CoA (M00307)
* beta-Oxidation (M00087)
* Phosphatidylethanolamine (PE) biosynthesis, PA => PS => PE (M00093)
* Arginine biosynthesis, ornithine => arginine (M00844)
* Siroheme biosynthesis, glutamyl-tRNA => siroheme (M00846)
* Glycogen degradation, glycogen => glucose-6P (M00855)
* Glycogen biosynthesis, glucose-1P => glycogen/starch (M00854)
* Arginine succinyltransferase pathway, arginine => glutamate (M00879)
* Lipoic acid biosynthesis, plants and bacteria, octanoyl-ACP => dihydrolipoyl-E2/H (M00881)
* Molybdenum cofactor biosynthesis, GTP => molybdenum cofactor (M00880)
* Pyrimidine deoxyribonucleotide biosynthesis, UDP => dTTP (M00938)
* Pyrimidine degradation, uracil => 3-hydroxypropanoate (M00939)
* CMP-Neu5Ac biosynthesis, bacteria, UDP-GlcNAc => CMP-Neu5Ac (M00922)
* UDP-L-FucNAc biosynthesis, UDP-GlcNAc => UDP-L-FucNAc (M00923)
* Proline degradation, proline => glutamate (M00970)
* Lysine degradation, bacteria, L-lysine => succinate (M00956)
* Guanine ribonucleotide degradation, GMP => Urate (M00959)
* UDP-GlcNAc biosynthesis, prokaryotes, Fru-6P => UDP-GlcNAc (M00909)
* Adenine ribonucleotide degradation, AMP => Urate (M00958)
* Aerobactin biosynthesis, lysine => aerobactin (M00918)
* Thiamine salvage pathway, HMP/HET => TMP (M00899)
* Ubiquinone biosynthesis, O2-independent, prokaryotes, chorismate (+ polyprenyl-PP) => ubiquinol (M00989)
* UDP-MurNAc biosynthesis, Fru-6P => UDP-MurNAc (M00995)
* GDP-L-Fuc biosynthesis, GDP-Man => GDP-L-Fuc (M01016)
* UDP-ManNAcA biosynthesis, UDP-GlcNAc => UDP-ManNAcA (M01014)
* dTDP-D-Fuc4NAc biosynthesis, Glc-1P => dTDP-D-Fuc4NAc (M01025)
* Methylcitrate cycle (M00982)
* GDP-Man biosynthesis, Fru-6P => GDP-Man (M01000)

## Related pathways
* Glycolysis / Gluconeogenesis; Citrate cycle (TCA cycle); Pentose phosphate pathway; Pentose and glucuronate interconversions; Fructose and mannose metabolism; Galactose metabolism; Ascorbate and aldarate metabolism; Fatty acid biosynthesis; Fatty acid degradation; Secondary bile acid biosynthesis; Ubiquinone and other terpenoid-quinone biosynthesis; Oxidative phosphorylation; Arginine biosynthesis; Purine metabolism; Pyrimidine metabolism; Alanine, aspartate and glutamate metabolism; Glycine, serine and threonine metabolism; Monobactam biosynthesis; Cysteine and methionine metabolism; Valine, leucine and isoleucine degradation; Valine, leucine and isoleucine biosynthesis; Lysine biosynthesis; Lysine degradation; Arginine and proline metabolism; Carbapenem biosynthesis; Histidine metabolism; Tyrosine metabolism; Phenylalanine metabolism; Chlorocyclohexane and chlorobenzene degradation; Benzoate degradation; Fluorobenzoate degradation; Tryptophan metabolism; Phenylalanine, tyrosine and tryptophan biosynthesis; Novobiocin biosynthesis; beta-Alanine metabolism; Taurine and hypotaurine metabolism; Phosphonate and phosphinate metabolism; Selenocompound metabolism; Cyanoamino acid metabolism; D-Amino acid metabolism; Glutathione metabolism; Starch and sucrose metabolism; Other glycan degradation; Amino sugar and nucleotide sugar metabolism; Streptomycin biosynthesis; Polyketide sugar unit biosynthesis; Acarbose and validamycin biosynthesis; Lipopolysaccharide biosynthesis; O-Antigen nucleotide sugar biosynthesis; O-Antigen repeat unit biosynthesis; Exopolysaccharide biosynthesis; Peptidoglycan biosynthesis; Teichoic acid biosynthesis; Glycerolipid metabolism; Inositol phosphate metabolism; Glycerophospholipid metabolism; Ether lipid metabolism; alpha-Linolenic acid metabolism; Sphingolipid metabolism; Pyruvate metabolism; Dioxin degradation; Xylene degradation; Toluene degradation; Chloroalkane and chloroalkene degradation; Naphthalene degradation; Aminobenzoate degradation; Glyoxylate and dicarboxylate metabolism; Nitrotoluene degradation; Propanoate metabolism; Styrene degradation; Butanoate metabolism; C5-Branched dibasic acid metabolism; One carbon pool by folate; Methane metabolism; Carbon fixation by Calvin cycle; Other carbon fixation pathways; Thiamine metabolism; Riboflavin metabolism; Vitamin B6 metabolism; Nicotinate and nicotinamide metabolism; Pantothenate and CoA biosynthesis; Biotin metabolism; Lipoic acid metabolism; Folate biosynthesis; Porphyrin metabolism; Terpenoid backbone biosynthesis; Pinene, camphor and geraniol degradation; Nitrogen metabolism; Sulfur metabolism; Caprolactam degradation; Degradation of flavonoids; Biosynthesis of various other secondary metabolites; Biosynthesis of various plant secondary metabolites; Biosynthesis of unsaturated fatty acids; Biosynthesis of siderophore group nonribosomal peptides
